One subsystem of EMBL GEMs Selenomonas ruminantium WCT3, a genome-scale metabolic model of Selenomonas ruminantium WCT3: 5 reactions and 2 genes.
The model file names no subsystems; reactions are grouped by the subsystem or pathway that their identifiers have in BiGG, VMH, KEGG or MetaCyc, so a group may be only a fragment of its pathway.

reaction | equation | compartment | EC | gene rule | PMID
3  nucleotidase  3  AMP | H2O + 3'-AMP → Adenosine + Phosphate | cytosol | 3.1.3.6 | WP_074515899.1 | -
3  nucleotidase  3  UMP | H2O + 3'-UMP → Phosphate + Uridine | cytosol | 3.1.3.6 | WP_074515899.1 | -
3  nucleotidase  3  cMP | H2O + 3'-cmp → Cytidine + Phosphate | cytosol | 3.1.3.6 | WP_074515899.1 | -
3  nucleotidase  guanosine 3  phosphate | H2O + 3'-GMP → Guanosine + Phosphate | cytosol | 3.1.3.6 | WP_074515899.1 | -
Phosphoribosylaminoimidazole synthetase | ATP + 2-(Formamido)-N1-(5-phospho-D-ribosyl)acetamidine → ADP + 5-amino-1-(5-phospho-D-ribosyl)imidazole + H+ + Phosphate | cytosol | 6.3.3.1 | WP_074513515.1 | -

Subsystem: Nucleotides and nucleic acids